A KEGG organism pathway
Organism: Acidithiobacillus ferrooxidans ATCC 23270 (Prokaryotes > Bacteria > other Pseudomonadota > Acidithiobacillus)
The steps and any description are KEGG's general ones. This genome's genes are matched to them by orthology.

## Reaction sequence 1
(1) L-Aspartate => 4-Phospho-L-aspartate. ATP + L-Aspartate <=> ADP + 4-Phospho-L-aspartate (R00480, EC 2.7.2.4). Catalysed by aspartate kinase: AFE_0407.
(2) 4-Phospho-L-aspartate => L-Aspartate 4-semialdehyde. L-Aspartate 4-semialdehyde + Orthophosphate + NADP+ <=> 4-Phospho-L-aspartate + NADPH + H+ (R02291, EC 1.2.1.11). Catalysed by aspartate-semialdehyde dehydrogenase: asd (AFE_2074).
(3) L-Aspartate 4-semialdehyde => (2S,4S)-4-Hydroxy-2,3,4,5-tetrahydrodipicolinate. L-Aspartate 4-semialdehyde + Pyruvate <=> (2S,4S)-4-Hydroxy-2,3,4,5-tetrahydrodipicolinate + H2O (R10147, EC 4.3.3.7). Catalysed by 4-hydroxy-tetrahydrodipicolinate synthase: dapA (AFE_2358).
(4) (2S,4S)-4-Hydroxy-2,3,4,5-tetrahydrodipicolinate => 2,3,4,5-Tetrahydrodipicolinate. 2,3,4,5-Tetrahydrodipicolinate + NAD+ + H2O <=> (2S,4S)-4-Hydroxy-2,3,4,5-tetrahydrodipicolinate + NADH + H+ (R04198, EC 1.17.1.8). Catalysed by 4-hydroxy-tetrahydrodipicolinate reductase: dapB (AFE_2663). Alternatively: 2,3,4,5-Tetrahydrodipicolinate + NADP+ + H2O <=> (2S,4S)-4-Hydroxy-2,3,4,5-tetrahydrodipicolinate + NADPH + H+ (R04199, EC 1.17.1.8). Catalysed by 4-hydroxy-tetrahydrodipicolinate reductase: dapB.
(5) 2,3,4,5-Tetrahydrodipicolinate => N-Succinyl-2-L-amino-6-oxoheptanedioate. Succinyl-CoA + 2,3,4,5-Tetrahydrodipicolinate + H2O <=> CoA + N-Succinyl-2-L-amino-6-oxoheptanedioate (R04365, EC 2.3.1.117). Catalysed by 2,3,4,5-tetrahydropyridine-2,6-dicarboxylate N-succinyltransferase: dapD (AFE_1820).
(6) N-Succinyl-2-L-amino-6-oxoheptanedioate <=> N-Succinyl-LL-2,6-diaminoheptanedioate. N-Succinyl-LL-2,6-diaminoheptanedioate + 2-Oxoglutarate <=> N-Succinyl-2-L-amino-6-oxoheptanedioate + L-Glutamate (R04475, EC 2.6.1.17). Catalysed by acetylornithine/N-succinyldiaminopimelate aminotransferase: argD (AFE_0406); N-succinyldiaminopimelate aminotransferase: AFE_1821.
(7) N-Succinyl-LL-2,6-diaminoheptanedioate => LL-2,6-Diaminoheptanedioate. N-Succinyl-LL-2,6-diaminoheptanedioate + H2O <=> Succinate + LL-2,6-Diaminoheptanedioate (R02734, EC 3.5.1.18). Catalysed by succinyl-diaminopimelate desuccinylase: dapE (AFE_1819).
(8) LL-2,6-Diaminoheptanedioate <=> meso-2,6-Diaminoheptanedioate (R02735, EC 5.1.1.7). Catalysed by diaminopimelate epimerase: dapF (AFE_2743).
(9) meso-2,6-Diaminoheptanedioate => L-Lysine. meso-2,6-Diaminoheptanedioate <=> L-Lysine + CO2 (R00451, EC 4.1.1.20). Catalysed by diaminopimelate decarboxylase: lysA (AFE_3279).

## Further reactions
- meso-2,6-Diaminoheptanedioate => UDP-N-acetylmuramoyl-L-alanyl-gamma-D-glutamyl-meso-2,6-diaminopimelate. ATP + UDP-N-acetylmuramoyl-L-alanyl-D-glutamate + meso-2,6-Diaminoheptanedioate <=> ADP + Orthophosphate + UDP-N-acetylmuramoyl-L-alanyl-gamma-D-glutamyl-meso-2,6-diaminopimelate (R02788, EC 6.3.2.13). Catalysed by UDP-N-acetylmuramoyl-L-alanyl-D-glutamate--2,6-diaminopimelate ligase: murE (AFE_0211).
- UDP-N-acetylmuramoyl-L-alanyl-gamma-D-glutamyl-meso-2,6-diaminopimelate => UDP-N-acetylmuramoyl-L-alanyl-D-glutamyl-6-carboxy-L-lysyl-D-alanyl-D-alanine. ATP + UDP-N-acetylmuramoyl-L-alanyl-gamma-D-glutamyl-meso-2,6-diaminopimelate + D-Alanyl-D-alanine <=> ADP + Orthophosphate + UDP-N-acetylmuramoyl-L-alanyl-D-glutamyl-6-carboxy-L-lysyl-D-alanyl-D-alanine (R04617, EC 6.3.2.10). Catalysed by UDP-N-acetylmuramoyl-tripeptide--D-alanyl-D-alanine ligase: murF (AFE_0210).
- L-Homoserine <=> L-Aspartate 4-semialdehyde. L-Homoserine + NAD+ <=> L-Aspartate 4-semialdehyde + NADH + H+ (R01773, EC 1.1.1.3). Catalysed by homoserine dehydrogenase: metM (AFE_0473).
- L-Homoserine <=> L-Aspartate 4-semialdehyde. L-Homoserine + NADP+ <=> L-Aspartate 4-semialdehyde + NADPH + H+ (R01775, EC 1.1.1.3). Catalysed by homoserine dehydrogenase: metM.

Name of this pathway: Lysine biosynthesis - Acidithiobacillus ferrooxidans ATCC 23270
KEGG pathway afr00300
Class: Metabolism > Amino acid metabolism

## Modules complete in this genome
- Lysine biosynthesis, succinyl-DAP pathway, aspartate => lysine (M00016)
